Degradation of aromatic compounds - Leptolyngbya boryana
KEGG pathway lbo01220
Organism: Leptolyngbya boryana (Prokaryotes > Bacteria > Cyanobacteriota > Leptolyngbya)
Projected from a reference pathway through KEGG orthologs, so not all of it need apply to this organism.
Class: Pathway map

[Reactions]
- Acetaldehyde => Acetyl-CoA. Acetaldehyde + CoA + NAD+ <=> Acetyl-CoA + NADH + H+ (R00228, EC 1.2.1.10). Catalysed by acetaldehyde dehydrogenase / alcohol dehydrogenase: LBWT_23460.
- Phenol => 4-Hydroxybenzoate. 4-Hydroxybenzoate <=> Phenol + CO2 (R01238, EC 4.1.1.61). Catalysed by flavin prenyltransferase: LBWT_33960.
- epsilon-Caprolactone => 6-Hydroxyhexanoic acid. epsilon-Caprolactone + H2O <=> 6-Hydroxyhexanoic acid (R03751, EC 3.1.1.17). Catalysed by gluconolactonase: LBWT_22190.
- 1-Hydroxymethylnaphthalene => 1-Naphthaldehyde. 1-Hydroxymethylnaphthalene + NAD+ <=> 1-Naphthaldehyde + NADH + H+ (R06917, EC 1.1.1.1). Catalysed by S-(hydroxymethyl)glutathione dehydrogenase / alcohol dehydrogenase: LBWT_38240; acetaldehyde dehydrogenase / alcohol dehydrogenase: LBWT_23460; alcohol dehydrogenase, propanol-preferring: LBWT_13320.
- (2-Naphthyl)methanol => 2-Naphthaldehyde. (2-Naphthyl)methanol + NAD+ <=> 2-Naphthaldehyde + NADH + H+ (R06927, EC 1.1.1.1). Catalysed by S-(hydroxymethyl)glutathione dehydrogenase / alcohol dehydrogenase: LBWT_38240; acetaldehyde dehydrogenase / alcohol dehydrogenase: LBWT_23460; alcohol dehydrogenase, propanol-preferring: LBWT_13320.
